A KEGG organism pathway
Organism: Methanococcus maripaludis KA1 (Prokaryotes > Archaea > Methanobacteriota > Methanococcus)
Genes are placed on KEGG's reference pathway by orthology. The organism may not use every step.

Reaction sequence 1 (genes listed for only part of it):
Step 1: Glycine + NAD+ => ADP-5-ethyl-4-methylthiazole-2-carboxylate. NAD+ + Glycine + Hydrogen sulfide <=> Nicotinamide + ADP-5-ethyl-4-methylthiazole-2-carboxylate + 3 H2O (R12026, EC 2.4.2.59). Catalysed by sulfide-dependent adenosine diphosphate thiazole synthase: MMKA1_15750.
Step 2: ADP-5-ethyl-4-methylthiazole-2-carboxylate => 2-(2-Carboxy-4-methylthiazol-5-yl)ethyl phosphate. Reaction R10711. No gene is listed for this step.
Step 3: New starting compound: Aminoimidazole ribotide => 4-Amino-2-methyl-5-(phosphooxymethyl)pyrimidine. Aminoimidazole ribotide + S-Adenosyl-L-methionine <=> 4-Amino-2-methyl-5-(phosphooxymethyl)pyrimidine + 5'-Deoxyadenosine + L-Methionine + Formate + CO (R03472, EC 4.1.99.17). Catalysed by phosphomethylpyrimidine synthase: thiC (MMKA1_01910).
Step 4: 4-Amino-2-methyl-5-(phosphooxymethyl)pyrimidine => 4-Amino-5-hydroxymethyl-2-methylpyrimidine diphosphate. ATP + 4-Amino-2-methyl-5-(phosphooxymethyl)pyrimidine <=> ADP + 4-Amino-5-hydroxymethyl-2-methylpyrimidine diphosphate (R04509, EC 2.7.4.7). Catalysed by hydroxymethylpyrimidine kinase / phosphomethylpyrimidine kinase / thiamine-phosphate diphosphorylase: MMKA1_18710.
Step 5: 4-Amino-5-hydroxymethyl-2-methylpyrimidine diphosphate + 2-(2-Carboxy-4-methylthiazol-5-yl)ethyl phosphate => Thiamin monophosphate. 4-Amino-5-hydroxymethyl-2-methylpyrimidine diphosphate + 2-(2-Carboxy-4-methylthiazol-5-yl)ethyl phosphate <=> Thiamin monophosphate + Diphosphate + CO2 (R10712, EC 2.5.1.3). Catalysed by thiamine-phosphate pyrophosphorylase: thiE (MMKA1_10850), thiE (MMKA1_13180); hydroxymethylpyrimidine kinase / phosphomethylpyrimidine kinase / thiamine-phosphate diphosphorylase: MMKA1_18710.
Step 6: Thiamin monophosphate => Thiamin diphosphate. ATP + Thiamin monophosphate <=> ADP + Thiamin diphosphate (R00617, EC 2.7.4.16). Catalysed by thiamine-monophosphate kinase: MMKA1_12980.

Reaction sequence 2:
Step 1: 5-(2-Hydroxyethyl)-4-methylthiazole => 4-Methyl-5-(2-phosphooxyethyl)thiazole. ATP + 5-(2-Hydroxyethyl)-4-methylthiazole <=> ADP + 4-Methyl-5-(2-phosphooxyethyl)thiazole (R04448, EC 2.7.1.50). Catalysed by hydroxyethylthiazole kinase: thiM (MMKA1_10840), thiM (MMKA1_13170).
Step 2: New starting compound: 4-Amino-5-hydroxymethyl-2-methylpyrimidine => 4-Amino-2-methyl-5-(phosphooxymethyl)pyrimidine. ATP + 4-Amino-5-hydroxymethyl-2-methylpyrimidine <=> ADP + 4-Amino-2-methyl-5-(phosphooxymethyl)pyrimidine (R03471, EC 2.7.1.49). Catalysed by hydroxymethylpyrimidine kinase / phosphomethylpyrimidine kinase / thiamine-phosphate diphosphorylase: MMKA1_18710.
Step 3: 4-Amino-2-methyl-5-(phosphooxymethyl)pyrimidine => 4-Amino-5-hydroxymethyl-2-methylpyrimidine diphosphate. Reaction R04509 (MMKA1_18710), as in step 4 of reaction sequence 1.
Step 4: 4-Amino-5-hydroxymethyl-2-methylpyrimidine diphosphate + 4-Methyl-5-(2-phosphooxyethyl)thiazole => Thiamin monophosphate. 4-Amino-5-hydroxymethyl-2-methylpyrimidine diphosphate + 4-Methyl-5-(2-phosphooxyethyl)thiazole <=> Diphosphate + Thiamin monophosphate (R03223, EC 2.5.1.3). Catalysed by thiamine-phosphate pyrophosphorylase: thiE; hydroxymethylpyrimidine kinase / phosphomethylpyrimidine kinase / thiamine-phosphate diphosphorylase: MMKA1_18710.

Further reactions:
  Adenylyl-[sulfur-carrier protein] => Thiocarboxy-[sulfur-carrier protein]. [Enzyme]-S-sulfanylcysteine + Adenylyl-[sulfur-carrier protein] + Reduced acceptor <=> AMP + Thiocarboxy-[sulfur-carrier protein] + [Enzyme]-cysteine + Acceptor (R07461, EC 2.8.1.4). Catalysed by tRNA uracil 4-sulfurtransferase: thiI (MMKA1_15780).
  Thiamin diphosphate => Thiamin triphosphate. Thiamin diphosphate + ADP <=> Thiamin triphosphate + AMP (R11319, EC 2.7.4.3). Catalysed by adenylate kinase: adkA (MMKA1_11920).

This pathway is Thiamine metabolism - Methanococcus maripaludis KA1.
KEGG pathway mmak00730
Class: Metabolism > Metabolism of cofactors and vitamins

Modules complete in this genome:
  Thiamine biosynthesis, archaea, AIR (+ NAD+) => TMP/TPP (M00896)
  Thiamine salvage pathway, HMP/HET => TMP (M00899)
